# Metabolic pathways - Duganella zoogloeoides (part 2 of 8)
KEGG pathway dzo01100
Organism: Duganella zoogloeoides (Prokaryotes > Bacteria > Betaproteobacteria > Duganella)
Derived from the reference map by orthology, which does not show that the pathway is active here.

Histidine biosynthesis, PRPP => histidine (module M00026, complete in this genome):
1) 5-Phospho-alpha-D-ribose 1-diphosphate <=> 1-(5-Phospho-D-ribosyl)-ATP. 1-(5-Phospho-D-ribosyl)-ATP + Diphosphate <=> ATP + 5-Phospho-alpha-D-ribose 1-diphosphate (R01071, EC 2.4.2.17). Catalysed by ATP phosphoribosyltransferase: hisG (SR858_26910); ATP phosphoribosyltransferase regulatory subunit: SR858_18360.
2) 1-(5-Phospho-D-ribosyl)-ATP <=> Phosphoribosyl-AMP. 1-(5-Phospho-D-ribosyl)-ATP + H2O <=> Phosphoribosyl-AMP + Diphosphate (R04035, EC 3.6.1.31). Catalysed by phosphoribosyl-ATP pyrophosphohydrolase: SR858_26955.
3) Phosphoribosyl-AMP <=> 5-(5-Phospho-D-ribosylaminoformimino)-1-(5-phosphoribosyl)-imidazole-4-carboxamide. Phosphoribosyl-AMP + H2O <=> 5-(5-Phospho-D-ribosylaminoformimino)-1-(5-phosphoribosyl)-imidazole-4-carboxamide (R04037, EC 3.5.4.19). Catalysed by phosphoribosyl-AMP cyclohydrolase: hisI (SR858_26950).
4) 5-(5-Phospho-D-ribosylaminoformimino)-1-(5-phosphoribosyl)-imidazole-4-carboxamide <=> N-(5'-Phospho-D-1'-ribulosylformimino)-5-amino-1-(5''-phospho-D-ribosyl)-4-imidazolecarboxamide (R04640, EC 5.3.1.16). Catalysed by phosphoribosylformimino-5-aminoimidazole carboxamide ribotide isomerase: hisA (SR858_26940).
5) N-(5'-Phospho-D-1'-ribulosylformimino)-5-amino-1-(5''-phospho-D-ribosyl)-4-imidazolecarboxamide <=> D-erythro-1-(Imidazol-4-yl)glycerol 3-phosphate. N-(5'-Phospho-D-1'-ribulosylformimino)-5-amino-1-(5''-phospho-D-ribosyl)-4-imidazolecarboxamide + L-Glutamine <=> D-erythro-1-(Imidazol-4-yl)glycerol 3-phosphate + 1-(5'-Phosphoribosyl)-5-amino-4-imidazolecarboxamide + L-Glutamate (R04558, EC 4.3.2.10). Catalysed by imidazole glycerol-phosphate synthase subunit HisF: hisF (SR858_26945); imidazole glycerol-phosphate synthase subunit HisH: hisH (SR858_26935).
6) D-erythro-1-(Imidazol-4-yl)glycerol 3-phosphate <=> 3-(Imidazol-4-yl)-2-oxopropyl phosphate. D-erythro-1-(Imidazol-4-yl)glycerol 3-phosphate <=> 3-(Imidazol-4-yl)-2-oxopropyl phosphate + H2O (R03457, EC 4.2.1.19). Catalysed by imidazoleglycerol-phosphate dehydratase: hisB (SR858_26930).
7) 3-(Imidazol-4-yl)-2-oxopropyl phosphate <=> L-Histidinol phosphate. L-Histidinol phosphate + 2-Oxoglutarate <=> 3-(Imidazol-4-yl)-2-oxopropyl phosphate + L-Glutamate (R03243, EC 2.6.1.9). Catalysed by histidinol-phosphate aminotransferase: hisC (SR858_10545), hisC (SR858_20030), hisC (SR858_26925).
8) L-Histidinol phosphate <=> L-Histidinol. Reaction R03013. No gene is listed for this step.
9) L-Histidinol <=> L-Histidinal. L-Histidinol + NAD+ <=> L-Histidinal + NADH + H+ (R03012, EC 1.1.1.23). Catalysed by histidinol dehydrogenase: hisD (SR858_26915).
10) L-Histidinal <=> L-Histidine. L-Histidinal + H2O + NAD+ <=> L-Histidine + NADH + H+ (R01163, EC 1.1.1.23). Catalysed by histidinol dehydrogenase: hisD.

Gluconeogenesis, oxaloacetate => fructose-6P (module M00003, complete in this genome):
1) Oxaloacetate <=> Phosphoenolpyruvate. GTP + Oxaloacetate <=> GDP + Phosphoenolpyruvate + CO2 (R00431, EC 4.1.1.32). Catalysed by phosphoenolpyruvate carboxykinase (GTP): SR858_27285. Alternatively: ITP + Oxaloacetate <=> IDP + Phosphoenolpyruvate + CO2 (R00726, EC 4.1.1.32). Catalysed by phosphoenolpyruvate carboxykinase (GTP): SR858_27285.
2) Phosphoenolpyruvate <=> 2-Phospho-D-glycerate. Reaction R00658 (eno), as in step 9 of module M00001.
3) 2-Phospho-D-glycerate <=> 3-Phospho-D-glycerate. Reaction R01518 (gpmA, SR858_02410), as in step 8 of module M00001.
4) 3-Phospho-D-glycerate <=> 3-Phospho-D-glyceroyl phosphate. Reaction R01512 (SR858_01305), as in step 7 of module M00001.
5) 3-Phospho-D-glyceroyl phosphate <=> D-Glyceraldehyde 3-phosphate. Reaction R01061 (gap), as in step 6 of module M00001.
6) D-Glyceraldehyde 3-phosphate <=> Glycerone phosphate. Reaction R01015 (tpiA), as in step 5 of module M00001.
7) Glycerone phosphate + D-Glyceraldehyde 3-phosphate <=> D-Fructose 1,6-bisphosphate. Reaction R01068 (fba), as in step 4 of module M00001.
8) D-Fructose 1,6-bisphosphate <=> D-Fructose 6-phosphate. D-Fructose 1,6-bisphosphate + H2O <=> D-Fructose 6-phosphate + Orthophosphate (R00762, EC 3.1.3.11). Catalysed by fructose-1,6-bisphosphatase I: SR858_03700.

Ubiquinone biosynthesis, prokaryotes, chorismate (+ polyprenyl-PP) => ubiquinol (module M00117, complete in this genome):
1) Chorismate <=> 4-Hydroxybenzoate. 4-Hydroxybenzoate + Pyruvate <=> Chorismate (R01302, EC 4.1.3.40). Catalysed by chorismate lyase: SR858_22410.
2) 4-Hydroxybenzoate + all-trans-Polyprenyl diphosphate <=> 4-Hydroxy-3-polyprenylbenzoate. all-trans-Polyprenyl diphosphate + 4-Hydroxybenzoate <=> 4-Hydroxy-3-polyprenylbenzoate + Diphosphate (R05000, EC 2.5.1.39). Catalysed by 4-hydroxybenzoate polyprenyltransferase: ubiA (SR858_02725).
3) 4-Hydroxy-3-polyprenylbenzoate <=> 2-Polyprenylphenol. 2-Polyprenylphenol + CO2 <=> 4-Hydroxy-3-polyprenylbenzoate (R04985, EC 4.1.1.98). Catalysed by 4-hydroxy-3-polyprenylbenzoate decarboxylase: ubiD (SR858_06300); flavin prenyltransferase: SR858_26805.
4) 2-Polyprenylphenol <=> 2-Polyprenyl-6-hydroxyphenol. 2-Polyprenylphenol + NADPH + H+ + Oxygen <=> 2-Polyprenyl-6-hydroxyphenol + NADP+ + H2O (R08768, EC 1.14.13.240). Catalysed by 2-polyprenylphenol 6-hydroxylase: SR858_01605.
5) 2-Polyprenyl-6-hydroxyphenol <=> 2-Polyprenyl-6-methoxyphenol. 2-Polyprenyl-6-hydroxyphenol + S-Adenosyl-L-methionine <=> 2-Polyprenyl-6-methoxyphenol + S-Adenosyl-L-homocysteine (R08769, EC 2.1.1.222). Catalysed by 2-polyprenyl-6-hydroxyphenyl methylase / 3-demethylubiquinone-9 3-methyltransferase: ubiG (SR858_20055).
6) 2-Polyprenyl-6-methoxyphenol <=> 2-Methoxy-6-all-trans-polyprenyl-1,4-benzoquinol. 2-Polyprenyl-6-methoxyphenol + Oxygen <=> 2-Methoxy-6-all-trans-polyprenyl-1,4-benzoquinol + H2O (R12658, EC 1.14.13.-). Catalysed by 2-octaprenyl-6-methoxyphenol hydroxylase: SR858_00560.
7) 2-Methoxy-6-all-trans-polyprenyl-1,4-benzoquinol <=> 5-Methoxy-2-methyl-3-(all-trans-polyprenyl)benzene-1,4-diol. S-Adenosyl-L-methionine + 2-Methoxy-6-all-trans-polyprenyl-1,4-benzoquinol <=> S-Adenosyl-L-homocysteine + 5-Methoxy-2-methyl-3-(all-trans-polyprenyl)benzene-1,4-diol (R09737, EC 2.1.1.201). Catalysed by demethylmenaquinone methyltransferase / 2-methoxy-6-polyprenyl-1,4-benzoquinol methylase: ubiE (SR858_23775).
8) 5-Methoxy-2-methyl-3-(all-trans-polyprenyl)benzene-1,4-diol <=> 3-Demethylubiquinol. 5-Methoxy-2-methyl-3-(all-trans-polyprenyl)benzene-1,4-diol + Reduced acceptor + Oxygen <=> 3-Demethylubiquinol + Acceptor + H2O (R12067, EC 1.14.99.60). Catalysed by 3-demethoxyubiquinol 3-hydroxylase: coq7 (SR858_02355).
9) 3-Demethylubiquinol <=> Ubiquinol. S-Adenosyl-L-methionine + 3-Demethylubiquinol <=> S-Adenosyl-L-homocysteine + Ubiquinol (R12657, EC 2.1.1.64). Catalysed by 2-polyprenyl-6-hydroxyphenyl methylase / 3-demethylubiquinone-9 3-methyltransferase: ubiG.

Methylcitrate cycle (module M00982, complete in this genome):
1) Oxaloacetate + Propanoyl-CoA <=> 2-Methylcitrate. 2-Methylcitrate + CoA <=> Propanoyl-CoA + Oxaloacetate + H2O (R00931, EC 2.3.3.5). Catalysed by 2-methylcitrate synthase: prpC.
2) 2-Methylcitrate <=> 2-Methyl-trans-aconitate. 2-Methylcitrate <=> 2-Methyl-trans-aconitate + H2O (R11263, EC 4.2.1.117). Catalysed by 2-methylcitrate dehydratase (2-methyl-trans-aconitate forming): acnD (SR858_19440).
3) 2-Methyl-trans-aconitate <=> (Z)-But-2-ene-1,2,3-tricarboxylate (R11264, EC 5.3.3.-). Catalysed by 2-methylaconitate isomerase: prpF (SR858_19435).
4) (Z)-But-2-ene-1,2,3-tricarboxylate <=> (2S,3R)-3-Hydroxybutane-1,2,3-tricarboxylate. (2S,3R)-3-Hydroxybutane-1,2,3-tricarboxylate <=> (Z)-But-2-ene-1,2,3-tricarboxylate + H2O (R04425, EC 4.2.1.99). Catalysed by aconitate hydratase 2 / 2-methylisocitrate dehydratase: SR858_16485; aconitate hydratase A / 2-methylisocitrate dehydratase: acnA.
5) (2S,3R)-3-Hydroxybutane-1,2,3-tricarboxylate <=> Succinate. (2S,3R)-3-Hydroxybutane-1,2,3-tricarboxylate <=> Pyruvate + Succinate (R00409, EC 4.1.3.30). Catalysed by isocitrate/methylisocitrate lyase: aceA (SR858_16945); methylisocitrate lyase: prpB (SR858_19450).
6) Succinate <=> Fumarate. Reaction R02164 (sdhA, SR858_18575, sdhC, sdhD), as in step 8 of module M00009.
7) Fumarate <=> (S)-Malate. Reaction R01082 (SR858_20805, fumC), as in step 9 of module M00009.
8) (S)-Malate <=> Oxaloacetate. Reaction R00342 (SR858_18600), as in step 10 of module M00009. Alternatively: Reaction R00361 (mqo), as in step 10 of module M00009.

Deoxyribonucleotide biosynthesis, ADP/GDP/CDP/UDP => dATP/dGTP/dCTP/dUTP (module M00053, complete in this genome):
1) ADP <=> dADP. dADP + Thioredoxin disulfide + H2O <=> Thioredoxin + ADP (R02017, EC 1.17.4.1). Catalysed by ribonucleoside-diphosphate reductase alpha chain: SR858_22490; ribonucleoside-diphosphate reductase beta chain: SR858_22485.
2) dADP <=> dATP. ATP + dADP <=> ADP + dATP (R01137, EC 2.7.4.6). Catalysed by nucleoside-diphosphate kinase: ndk (SR858_18425).
3) New starting compound: GDP <=> dGDP. dGDP + Thioredoxin disulfide + H2O <=> GDP + Thioredoxin (R02019, EC 1.17.4.1). Catalysed by ribonucleoside-diphosphate reductase alpha chain: SR858_22490; ribonucleoside-diphosphate reductase beta chain: SR858_22485.
4) dGDP <=> dGTP. ATP + dGDP <=> ADP + dGTP (R01857, EC 2.7.4.6). Catalysed by nucleoside-diphosphate kinase: ndk.
5) New starting compound: CDP <=> dCDP. dCDP + Thioredoxin disulfide + H2O <=> Thioredoxin + CDP (R02024, EC 1.17.4.1). Catalysed by ribonucleoside-diphosphate reductase alpha chain: SR858_22490; ribonucleoside-diphosphate reductase beta chain: SR858_22485.
6) dCDP <=> dCTP. ATP + dCDP <=> ADP + dCTP (R02326, EC 2.7.4.6). Catalysed by nucleoside-diphosphate kinase: ndk.
7) New starting compound: UDP <=> dUDP. dUDP + Thioredoxin disulfide + H2O <=> Thioredoxin + UDP (R02018, EC 1.17.4.1). Catalysed by ribonucleoside-diphosphate reductase alpha chain: SR858_22490; ribonucleoside-diphosphate reductase beta chain: SR858_22485.
8) dUDP <=> dUTP. ATP + dUDP <=> ADP + dUTP (R02331, EC 2.7.4.6). Catalysed by nucleoside-diphosphate kinase: ndk.

PreQ1 biosynthesis, GTP => 7-Aminomethyl-7-deazaguanine (module M00988, complete in this genome):
1) GTP <=> Formamidopyrimidine nucleoside triphosphate. Reaction R00428 (folE), as in step 1 of module M00126.
2) Formamidopyrimidine nucleoside triphosphate <=> 2,5-Diaminopyrimidine nucleoside triphosphate. Reaction R05046 (folE), as in step 2 of module M00126.
3) 2,5-Diaminopyrimidine nucleoside triphosphate <=> 2,5-Diamino-6-(5'-triphosphoryl-3',4'-trihydroxy-2'-oxopentyl)-amino-4-oxopyrimidine. Reaction R05048 (folE), as in step 3 of module M00126.
4) 2,5-Diamino-6-(5'-triphosphoryl-3',4'-trihydroxy-2'-oxopentyl)-amino-4-oxopyrimidine <=> 7,8-Dihydroneopterin 3'-triphosphate. Reaction R04639 (folE), as in step 4 of module M00126.
5) 7,8-Dihydroneopterin 3'-triphosphate <=> 6-Carboxy-5,6,7,8-tetrahydropterin. 7,8-Dihydroneopterin 3'-triphosphate + H2O <=> 6-Carboxy-5,6,7,8-tetrahydropterin + Acetaldehyde + Triphosphate (R09959, EC 4.1.2.50). Catalysed by 6-pyruvoyltetrahydropterin/6-carboxytetrahydropterin synthase: queD (SR858_12360).
6) 6-Carboxy-5,6,7,8-tetrahydropterin <=> 7-Carboxy-7-carbaguanine. 6-Carboxy-5,6,7,8-tetrahydropterin <=> 7-Carboxy-7-carbaguanine + Ammonia (R10002, EC 4.3.99.3). Catalysed by 7-carboxy-7-deazaguanine synthase: queE (SR858_12355).
7) 7-Carboxy-7-carbaguanine <=> 7-Cyano-7-carbaguanine. 2 ATP + Ammonia + 7-Carboxy-7-carbaguanine <=> 2 AMP + 2 Diphosphate + 7-Cyano-7-carbaguanine (R09978, EC 6.3.4.20). Catalysed by 7-cyano-7-deazaguanine synthase: queC (SR858_23455).
8) 7-Cyano-7-carbaguanine <=> 7-Aminomethyl-7-carbaguanine. 7-Aminomethyl-7-carbaguanine + 2 NADP+ <=> 7-Cyano-7-carbaguanine + 2 NADPH + 2 H+ (R07605, EC 1.7.1.13). Catalysed by 7-cyano-7-deazaguanine reductase: queF (SR858_23845).

Shikimate pathway, phosphoenolpyruvate + erythrose-4P => chorismate (module M00022, complete in this genome):
1) Phosphoenolpyruvate + D-Erythrose 4-phosphate <=> 2-Dehydro-3-deoxy-D-arabino-heptonate 7-phosphate. Phosphoenolpyruvate + D-Erythrose 4-phosphate + H2O <=> 2-Dehydro-3-deoxy-D-arabino-heptonate 7-phosphate + Orthophosphate (R01826, EC 2.5.1.54). Catalysed by 3-deoxy-7-phosphoheptulonate synthase: SR858_03030, aroG (SR858_20950).
2) 2-Dehydro-3-deoxy-D-arabino-heptonate 7-phosphate <=> 3-Dehydroquinate. 2-Dehydro-3-deoxy-D-arabino-heptonate 7-phosphate <=> 3-Dehydroquinate + Orthophosphate (R03083, EC 4.2.3.4). Catalysed by shikimate kinase / 3-dehydroquinate synthase: aroKB (SR858_24050).
3) 3-Dehydroquinate <=> 3-Dehydroshikimate. 3-Dehydroquinate <=> 3-Dehydroshikimate + H2O (R03084, EC 4.2.1.10). Catalysed by 3-dehydroquinate dehydratase II: aroQ (SR858_21230), aroQ (SR858_22435).
4) 3-Dehydroshikimate <=> Shikimate. Shikimate + NADP+ <=> 3-Dehydroshikimate + NADPH + H+ (R02413, EC 1.1.1.25). Catalysed by shikimate dehydrogenase: aroE (SR858_22370).
5) Shikimate <=> Shikimate 3-phosphate. ATP + Shikimate <=> ADP + Shikimate 3-phosphate (R02412, EC 2.7.1.71). Catalysed by shikimate kinase / 3-dehydroquinate synthase: aroKB.
6) Shikimate 3-phosphate <=> 5-O-(1-Carboxyvinyl)-3-phosphoshikimate. Phosphoenolpyruvate + Shikimate 3-phosphate <=> Orthophosphate + 5-O-(1-Carboxyvinyl)-3-phosphoshikimate (R03460, EC 2.5.1.19). Catalysed by 3-phosphoshikimate 1-carboxyvinyltransferase: aroA (SR858_20020).
7) 5-O-(1-Carboxyvinyl)-3-phosphoshikimate <=> Chorismate. 5-O-(1-Carboxyvinyl)-3-phosphoshikimate <=> Chorismate + Orthophosphate (R01714, EC 4.2.3.5). Catalysed by chorismate synthase: aroC (SR858_10910).

UDP-MurNAc biosynthesis, Fru-6P => UDP-MurNAc (module M00995, complete in this genome):
1) D-Fructose 6-phosphate <=> D-Glucosamine 6-phosphate. L-Glutamine + D-Fructose 6-phosphate <=> L-Glutamate + D-Glucosamine 6-phosphate (R00768, EC 2.6.1.16). Catalysed by glutamine---fructose-6-phosphate transaminase (isomerizing): glmS (SR858_26280).
2) D-Glucosamine 6-phosphate <=> alpha-D-Glucosamine 1-phosphate. alpha-D-Glucosamine 1-phosphate <=> D-Glucosamine 6-phosphate (R02060, EC 5.4.2.10). Catalysed by phosphoglucosamine mutase: glmM (SR858_07600).
3) alpha-D-Glucosamine 1-phosphate <=> N-Acetyl-alpha-D-glucosamine 1-phosphate. Acetyl-CoA + alpha-D-Glucosamine 1-phosphate <=> CoA + N-Acetyl-alpha-D-glucosamine 1-phosphate (R05332, EC 2.3.1.157). Catalysed by bifunctional UDP-N-acetylglucosamine pyrophosphorylase / glucosamine-1-phosphate N-acetyltransferase: glmU (SR858_26265).
4) N-Acetyl-alpha-D-glucosamine 1-phosphate <=> UDP-N-acetyl-alpha-D-glucosamine. UTP + N-Acetyl-alpha-D-glucosamine 1-phosphate <=> Diphosphate + UDP-N-acetyl-alpha-D-glucosamine (R00416, EC 2.7.7.23). Catalysed by bifunctional UDP-N-acetylglucosamine pyrophosphorylase / glucosamine-1-phosphate N-acetyltransferase: glmU.
5) UDP-N-acetyl-alpha-D-glucosamine <=> UDP-N-acetyl-3-(1-carboxyvinyl)-D-glucosamine. Phosphoenolpyruvate + UDP-N-acetyl-alpha-D-glucosamine <=> UDP-N-acetyl-3-(1-carboxyvinyl)-D-glucosamine + Orthophosphate (R00660, EC 2.5.1.7). Catalysed by UDP-N-acetylglucosamine 1-carboxyvinyltransferase: murA (SR858_26905).
6) UDP-N-acetyl-3-(1-carboxyvinyl)-D-glucosamine <=> UDP-N-acetylmuramate. UDP-N-acetylmuramate + NAD+ <=> UDP-N-acetyl-3-(1-carboxyvinyl)-D-glucosamine + NADH + H+ (R03191, EC 1.3.1.98). Catalysed by UDP-N-acetylmuramate dehydrogenase: murB (SR858_19230). Alternatively: UDP-N-acetylmuramate + NADP+ <=> UDP-N-acetyl-3-(1-carboxyvinyl)-D-glucosamine + NADPH + H+ (R03192, EC 1.3.1.98). Catalysed by UDP-N-acetylmuramate dehydrogenase: murB.

Tryptophan biosynthesis, chorismate => tryptophan (module M00023, complete in this genome):
1) Chorismate <=> Anthranilate. Chorismate + Ammonia <=> Anthranilate + Pyruvate + H2O (R00985, EC 4.1.3.27). Catalysed by anthranilate synthase component I: trpE (SR858_01665); anthranilate synthase component II: SR858_01660. Alternatively: Chorismate + L-Glutamine <=> Anthranilate + Pyruvate + L-Glutamate (R00986, EC 4.1.3.27). Catalysed by anthranilate synthase component I: trpE; anthranilate synthase component II: SR858_01660.
2) Anthranilate <=> N-(5-Phospho-D-ribosyl)anthranilate. N-(5-Phospho-D-ribosyl)anthranilate + Diphosphate <=> Anthranilate + 5-Phospho-alpha-D-ribose 1-diphosphate (R01073, EC 2.4.2.18). Catalysed by anthranilate phosphoribosyltransferase: trpD (SR858_01655).
3) N-(5-Phospho-D-ribosyl)anthranilate <=> 1-(2-Carboxyphenylamino)-1-deoxy-D-ribulose 5-phosphate (R03509, EC 5.3.1.24). Catalysed by phosphoribosylanthranilate isomerase: SR858_05895.
4) 1-(2-Carboxyphenylamino)-1-deoxy-D-ribulose 5-phosphate <=> Indoleglycerol phosphate. 1-(2-Carboxyphenylamino)-1-deoxy-D-ribulose 5-phosphate <=> Indoleglycerol phosphate + CO2 + H2O (R03508, EC 4.1.1.48). Catalysed by indole-3-glycerol phosphate synthase: trpC (SR858_01650).
5) Indoleglycerol phosphate <=> L-Tryptophan. L-Serine + Indoleglycerol phosphate <=> L-Tryptophan + D-Glyceraldehyde 3-phosphate + H2O (R02722, EC 4.2.1.20). Catalysed by tryptophan synthase alpha chain: trpA (SR858_05905); tryptophan synthase beta chain: trpB (SR858_05900).

Pyrimidine degradation, uracil => beta-alanine, thymine => 3-aminoisobutanoate (module M00046, complete in this genome):
1) Uracil <=> 5,6-Dihydrouracil. 5,6-Dihydrouracil + NAD+ <=> Uracil + NADH + H+ (R00977, EC 1.3.1.1). Catalysed by dihydropyrimidine dehydrogenase (NAD+) subunit PreT: SR858_21410; dihydropyrimidine dehydrogenase (NAD+) subunit PreA: preA (SR858_21405).
2) 5,6-Dihydrouracil <=> 3-Ureidopropionate. 5,6-Dihydrouracil + H2O <=> 3-Ureidopropionate (R02269, EC 3.5.2.2). Catalysed by dihydropyrimidinase: hydA (SR858_21395).
3) 3-Ureidopropionate <=> beta-Alanine. 3-Ureidopropionate + H2O <=> beta-Alanine + CO2 + Ammonia (R00905, EC 3.5.1.6). Catalysed by beta-ureidopropionase / N-carbamoyl-L-amino-acid hydrolase: SR858_21375, SR858_21390.
4) New starting compound: Thymine <=> (R)-5,6-Dihydrothymine. (R)-5,6-Dihydrothymine + NAD+ <=> Thymine + NADH + H+ (R11026, EC 1.3.1.1). Catalysed by dihydropyrimidine dehydrogenase (NAD+) subunit PreT: SR858_21410; dihydropyrimidine dehydrogenase (NAD+) subunit PreA: preA.
5) (R)-5,6-Dihydrothymine <=> (R)-3-Ureidoisobutyrate. (R)-5,6-Dihydrothymine + H2O <=> (R)-3-Ureidoisobutyrate (R03055, EC 3.5.2.2). Catalysed by dihydropyrimidinase: hydA.
6) (R)-3-Ureidoisobutyrate <=> (R)-3-Amino-2-methylpropanoate. (R)-3-Ureidoisobutyrate + H2O <=> (R)-3-Amino-2-methylpropanoate + CO2 + Ammonia (R04666, EC 3.5.1.6). Catalysed by beta-ureidopropionase / N-carbamoyl-L-amino-acid hydrolase: SR858_21375, SR858_21390.

Glyoxylate cycle (module M00012, complete in this genome):
1) Acetyl-CoA + Oxaloacetate <=> Citrate. Reaction R00351 (gltA, prpC), as in step 1 of module M00009.
2) Citrate <=> cis-Aconitate. Reaction R01325 (acnA, SR858_16485), as in step 2 of module M00009.
3) cis-Aconitate <=> Isocitrate. Reaction R01900 (acnA, SR858_16485), as in step 2 of module M00009.
4) Isocitrate <=> Glyoxylate. Isocitrate <=> Succinate + Glyoxylate (R00479, EC 4.1.3.1). Catalysed by isocitrate/methylisocitrate lyase: aceA.
5) Acetyl-CoA + Glyoxylate <=> (S)-Malate. (S)-Malate + CoA <=> Acetyl-CoA + H2O + Glyoxylate (R00472, EC 2.3.3.9). Catalysed by malate synthase: aceB (SR858_10950).
6) (S)-Malate <=> Oxaloacetate. Reaction R00342 (SR858_18600), as in step 10 of module M00009.

Threonine biosynthesis, aspartate => homoserine => threonine (module M00018, complete in this genome):
1) L-Aspartate <=> 4-Phospho-L-aspartate. Reaction R00480 (SR858_07930), as in step 1 of module M00016.
2) 4-Phospho-L-aspartate <=> L-Aspartate 4-semialdehyde. Reaction R02291 (asd), as in step 2 of module M00016.
3) L-Aspartate 4-semialdehyde <=> L-Homoserine. L-Homoserine + NAD+ <=> L-Aspartate 4-semialdehyde + NADH + H+ (R01773, EC 1.1.1.3). Catalysed by homoserine dehydrogenase: SR858_06110. Alternatively: L-Homoserine + NADP+ <=> L-Aspartate 4-semialdehyde + NADPH + H+ (R01775, EC 1.1.1.3). Catalysed by homoserine dehydrogenase: SR858_06110.
4) L-Homoserine <=> O-Phospho-L-homoserine. ATP + L-Homoserine <=> ADP + O-Phospho-L-homoserine (R01771, EC 2.7.1.39). Catalysed by homoserine kinase type II: SR858_02595.
5) O-Phospho-L-homoserine <=> L-Threonine. O-Phospho-L-homoserine + H2O <=> L-Threonine + Orthophosphate (R01466, EC 4.2.3.1). Catalysed by threonine synthase: thrC (SR858_11800).

Lycopene biosynthesis, geranylgeranyl-PP => lycopene (module M00097, complete in this genome):
1) Geranylgeranyl diphosphate <=> Prephytoene diphosphate. 2 Geranylgeranyl diphosphate <=> Diphosphate + Prephytoene diphosphate (R02065, EC 2.5.1.32). Catalysed by 15-cis-phytoene synthase: hpnD (SR858_11840).
2) Prephytoene diphosphate <=> 15-cis-Phytoene. Prephytoene diphosphate <=> Diphosphate + 15-cis-Phytoene (R04218, EC 2.5.1.32). Catalysed by 15-cis-phytoene synthase: hpnD.
3) 15-cis-Phytoene <=> 15,9'-dicis-Phytofluene. Reaction R09653. No gene is listed for this step.
4) 15,9'-dicis-Phytofluene <=> 9,15,9'-tricis-zeta-Carotene. Reaction R09654. No gene is listed for this step.
5) 9,15,9'-tricis-zeta-Carotene <=> 9,9'-dicis-zeta-Carotene. Reaction R09655. No gene is listed for this step.
6) 9,9'-dicis-zeta-Carotene <=> 7,9,9'-tricis-Neurosporene. Reaction R09656. No gene is listed for this step.
7) 7,9,9'-tricis-Neurosporene <=> 7,9,7',9'-tetracis-Lycopene. Reaction R09658. No gene is listed for this step.
8) 7,9,7',9'-tetracis-Lycopene <=> Lycopene. Reaction R07512. No gene is listed for this step.
9) From the product of step 2: 15-cis-Phytoene <=> all-trans-Phytofluene. 15-cis-Phytoene + Acceptor <=> all-trans-Phytofluene + Reduced acceptor (R09692, EC 1.3.99.28, 1.3.99.29, 1.3.99.31). Catalysed by phytoene desaturase: SR858_00795.
10) all-trans-Phytofluene <=> all-trans-zeta-Carotene. all-trans-Phytofluene + Acceptor <=> all-trans-zeta-Carotene + Reduced acceptor (R04787, EC 1.3.99.28, 1.3.99.29, 1.3.99.31). Catalysed by phytoene desaturase: SR858_00795.
11) all-trans-zeta-Carotene <=> all-trans-Neurosporene. all-trans-zeta-Carotene + Reduced acceptor + Oxygen <=> all-trans-Neurosporene + 2 H2O + Acceptor (R04798, EC 1.3.99.26, 1.3.99.28, 1.3.99.31). Catalysed by phytoene desaturase: SR858_00795.
12) all-trans-Neurosporene <=> Lycopene. all-trans-Neurosporene + Reduced acceptor + Oxygen <=> Lycopene + Acceptor + 2 H2O (R04800, EC 1.3.99.26, 1.3.99.31). Catalysed by phytoene desaturase: SR858_00795.

Pyrimidine deoxyribonucleotide biosynthesis, UDP => dTTP (module M00938, complete in this genome):
1) UDP <=> dUDP. Reaction R02018 (SR858_22490, SR858_22485), as in step 7 of module M00053.
2) dUDP <=> dUTP. Reaction R02331 (ndk), as in step 8 of module M00053.
3) dUTP <=> dUMP. dUTP + H2O <=> dUMP + Diphosphate (R02100, EC 3.6.1.23). Catalysed by dUTP diphosphatase: dut (SR858_04720).
4) dUMP <=> dTMP. dUMP + 5,10-Methylenetetrahydrofolate <=> Dihydrofolate + dTMP (R02101, EC 2.1.1.45). Catalysed by thymidylate synthase: SR858_10845.
5) dTMP <=> dTDP. ATP + dTMP <=> ADP + dTDP (R02094, EC 2.7.4.9). Catalysed by dTMP kinase: tmk (SR858_12995).
6) dTDP <=> dTTP. ATP + dTDP <=> ADP + dTTP (R02093, EC 2.7.4.6). Catalysed by nucleoside-diphosphate kinase: ndk.

Adenine ribonucleotide degradation, AMP => Urate (module M00958, complete in this genome):
1) AMP <=> IMP. Reaction R00181. No gene is listed for this step.
2) IMP <=> Inosine. IMP + H2O <=> Inosine + Orthophosphate (R01126, EC 3.1.3.5). Catalysed by 5'-nucleotidase: SR858_10580, SR858_21590; 5'/3'-nucleotidase: surE (SR858_18480).
3) From the substrate of step 1: AMP <=> Adenosine. AMP + H2O <=> Adenosine + Orthophosphate (R00183, EC 3.1.3.5). Catalysed by 5'-nucleotidase: SR858_10580, SR858_21590; 5'/3'-nucleotidase: surE.
4) Adenosine <=> Inosine. Adenosine + H2O <=> Inosine + Ammonia (R01560, EC 3.5.4.4). Catalysed by adenosine deaminase: SR858_21600; purine-nucleoside/S-methyl-5'-thioadenosine phosphorylase / adenosine deaminase: pgeF (SR858_10510).
5) Inosine <=> Hypoxanthine. Inosine + Orthophosphate <=> Hypoxanthine + alpha-D-Ribose 1-phosphate (R01863, EC 2.4.2.1). Catalysed by purine-nucleoside phosphorylase: xapA (SR858_21495); purine-nucleoside/S-methyl-5'-thioadenosine phosphorylase / adenosine deaminase: pgeF; purine/pyrimidine-nucleoside phosphorylase: SR858_19225.
6) Hypoxanthine <=> Xanthine. Hypoxanthine + NAD+ + H2O <=> Xanthine + NADH + H+ (R01768, EC 1.17.1.4). Catalysed by xanthine dehydrogenase YagR molybdenum-binding subunit: SR858_11580, paoC (SR858_12505), paoC (SR858_12560); xanthine dehydrogenase YagS FAD-binding subunit: SR858_11575, SR858_12500, SR858_12555; xanthine dehydrogenase small subunit: xdhA (SR858_21620); xanthine dehydrogenase large subunit: xdhB (SR858_21615); xanthine dehydrogenase YagT iron-sulfur-binding subunit: SR858_11570, paoA (SR858_12495), paoA (SR858_12550).
7) Xanthine <=> Urate. Xanthine + NAD+ + H2O <=> Urate + NADH + H+ (R02103, EC 1.17.1.4). Catalysed by xanthine dehydrogenase YagR molybdenum-binding subunit: SR858_11580, paoC; xanthine dehydrogenase YagS FAD-binding subunit: SR858_11575, SR858_12500, SR858_12555; xanthine dehydrogenase small subunit: xdhA; xanthine dehydrogenase large subunit: xdhB; xanthine dehydrogenase YagT iron-sulfur-binding subunit: SR858_11570, paoA.

Guanine ribonucleotide biosynthesis, IMP => GDP,GTP (module M00050, complete in this genome):
1) IMP <=> Xanthosine 5'-phosphate. IMP + NAD+ + H2O <=> Xanthosine 5'-phosphate + NADH + H+ (R01130, EC 1.1.1.205). Catalysed by IMP dehydrogenase: guaB (SR858_14075).
2) Xanthosine 5'-phosphate <=> GMP. ATP + Xanthosine 5'-phosphate + Ammonia <=> AMP + Diphosphate + GMP (R01230, EC 6.3.5.2). Catalysed by GMP synthase (glutamine-hydrolysing): guaA (SR858_14070). Alternatively: ATP + Xanthosine 5'-phosphate + L-Glutamine + H2O <=> AMP + Diphosphate + GMP + L-Glutamate (R01231, EC 6.3.5.2). Catalysed by GMP synthase (glutamine-hydrolysing): guaA.
3) GMP <=> GDP. ATP + GMP <=> ADP + GDP (R00332, EC 2.7.4.8). Catalysed by guanylate kinase: gmk (SR858_05140).
4) GDP <=> GTP. ATP + GDP <=> ADP + GTP (R00330, EC 2.7.4.6). Catalysed by nucleoside-diphosphate kinase: ndk.

Pyrimidine ribonucleotide biosynthesis, UMP => UDP/UTP,CDP/CTP (module M00052, complete in this genome):
1) UMP <=> UDP. ATP + UMP <=> ADP + UDP (R00158, EC 2.7.4.22). Catalysed by uridylate kinase: pyrH (SR858_14370).
2) UDP <=> UTP. ATP + UDP <=> ADP + UTP (R00156, EC 2.7.4.6). Catalysed by nucleoside-diphosphate kinase: ndk.
3) UTP <=> CTP. ATP + UTP + Ammonia <=> ADP + Orthophosphate + CTP (R00571, EC 6.3.4.2). Catalysed by CTP synthase: SR858_05440. Alternatively: ATP + UTP + L-Glutamine + H2O <=> ADP + Orthophosphate + CTP + L-Glutamate (R00573, EC 6.3.4.2). Catalysed by CTP synthase: SR858_05440.
4) CTP <=> CDP. ATP + CDP <=> ADP + CTP (R00570, EC 2.7.4.6). Catalysed by nucleoside-diphosphate kinase: ndk.

ADP-LDmanHep biosynthesis, sedoheptulose-7P => ADP-LDmanHep (module M00064, complete in this genome):
1) Sedoheptulose 7-phosphate <=> D-glycero-beta-D-manno-Heptose 7-phosphate (R05645, EC 5.3.1.28). Catalysed by D-sedoheptulose 7-phosphate isomerase: SR858_26625.
2) D-glycero-beta-D-manno-Heptose 7-phosphate <=> D-glycero-beta-D-manno-Heptose 1,7-bisphosphate. ATP + D-glycero-beta-D-manno-Heptose 7-phosphate <=> ADP + D-glycero-beta-D-manno-Heptose 1,7-bisphosphate (R05646, EC 2.7.1.167). Catalysed by D-glycero-beta-D-manno-heptose-7-phosphate kinase: rfaE1 (SR858_19990).
3) D-glycero-beta-D-manno-Heptose 1,7-bisphosphate <=> D-glycero-beta-D-manno-Heptose 1-phosphate. D-glycero-beta-D-manno-Heptose 1,7-bisphosphate + H2O <=> D-glycero-beta-D-manno-Heptose 1-phosphate + Orthophosphate (R05647, EC 3.1.3.82). Catalysed by D-glycero-D-manno-heptose 1,7-bisphosphate phosphatase: gmhB (SR858_22190).
4) D-glycero-beta-D-manno-Heptose 1-phosphate <=> ADP-D-glycero-beta-D-manno-heptose. ATP + D-glycero-beta-D-manno-Heptose 1-phosphate <=> Diphosphate + ADP-D-glycero-beta-D-manno-heptose (R05644, EC 2.7.7.70). Catalysed by D-glycero-beta-D-manno-heptose 1-phosphate adenylyltransferase: rfaE2 (SR858_02735).
5) ADP-D-glycero-beta-D-manno-heptose <=> ADP-L-glycero-beta-D-manno-heptose (R05176, EC 5.1.3.20). Catalysed by ADP-L-glycero-D-manno-heptose 6-epimerase: rfaD (SR858_10060).

Tyrosine degradation, tyrosine => homogentisate (module M00044, complete in this genome):
1) L-Tyrosine <=> 3-(4-Hydroxyphenyl)pyruvate. L-Tyrosine + 2-Oxoglutarate <=> 3-(4-Hydroxyphenyl)pyruvate + L-Glutamate (R00734, EC 2.6.1.1, 2.6.1.57, 2.6.1.9). Catalysed by aspartate aminotransferase: SR858_11640; histidinol-phosphate aminotransferase: hisC; aromatic-amino-acid transaminase: SR858_18295.
2) 3-(4-Hydroxyphenyl)pyruvate <=> Homogentisate. 3-(4-Hydroxyphenyl)pyruvate + Oxygen <=> Homogentisate + CO2 (R02521, EC 1.13.11.27). Catalysed by 4-hydroxyphenylpyruvate dioxygenase: SR858_21215, hppD (SR858_24790).
3) Homogentisate <=> 4-Maleylacetoacetate. Homogentisate + Oxygen <=> 4-Maleylacetoacetate (R02519, EC 1.13.11.5). Catalysed by homogentisate 1,2-dioxygenase: hmgA (SR858_11485).
4) 4-Maleylacetoacetate <=> 4-Fumarylacetoacetate (R03181, EC 5.2.1.2). Catalysed by maleylacetoacetate isomerase: maiA (SR858_18085).
5) 4-Fumarylacetoacetate <=> Acetoacetate + Fumarate. Acetoacetate + Fumarate <=> 4-Fumarylacetoacetate + H2O (R01364, EC 3.7.1.2). Catalysed by fumarylacetoacetate (FAA) hydrolase: SR858_18090.

Histidine degradation, histidine => N-formiminoglutamate => glutamate (module M00045, complete in this genome):
1) L-Histidine <=> Urocanate. L-Histidine <=> Urocanate + Ammonia (R01168, EC 4.3.1.3). Catalysed by histidine ammonia-lyase: SR858_06225, hutH (SR858_22985).
2) Urocanate <=> 4-Imidazolone-5-propanoate. 4-Imidazolone-5-propanoate <=> Urocanate + H2O (R02914, EC 4.2.1.49). Catalysed by urocanate hydratase: hutU (SR858_22990).
3) 4-Imidazolone-5-propanoate <=> N-Formimino-L-glutamate. 4-Imidazolone-5-propanoate + H2O <=> N-Formimino-L-glutamate (R02288, EC 3.5.2.7). Catalysed by imidazolonepropionase: hutI (SR858_22965).
4) N-Formimino-L-glutamate <=> N-Formyl-L-glutamate. N-Formimino-L-glutamate + H2O <=> N-Formyl-L-glutamate + Ammonia (R02286, EC 3.5.3.13). Catalysed by formimidoylglutamate deiminase: SR858_22975.
5) N-Formyl-L-glutamate <=> L-Glutamate. N-Formyl-L-glutamate + H2O <=> Formate + L-Glutamate (R00525, EC 3.5.1.68). Catalysed by N-formylglutamate deformylase: hutG (SR858_22980).

NAD biosynthesis, aspartate => quinolinate => NAD (module M00115, complete in this genome):
1) L-Aspartate <=> Iminoaspartate. L-Aspartate + Oxygen <=> Iminoaspartate + Hydrogen peroxide (R00481, EC 1.4.3.16). Catalysed by L-aspartate oxidase: nadB (SR858_12445).
2) Iminoaspartate <=> Quinolinate. Quinolinate + 2 H2O + Orthophosphate <=> Iminoaspartate + Glycerone phosphate (R04292, EC 2.5.1.72). Catalysed by quinolinate synthase: nadA (SR858_12395).
3) Quinolinate <=> Nicotinate D-ribonucleotide. Nicotinate D-ribonucleotide + Diphosphate + CO2 <=> Quinolinate + 5-Phospho-alpha-D-ribose 1-diphosphate (R03348, EC 2.4.2.19). Catalysed by nicotinate-nucleotide pyrophosphorylase (carboxylating): nadC (SR858_12400).
4) Nicotinate D-ribonucleotide <=> Deamino-NAD+. ATP + Nicotinate D-ribonucleotide <=> Diphosphate + Deamino-NAD+ (R03005, EC 2.7.7.18). Catalysed by nicotinate-nucleotide adenylyltransferase: SR858_03645.
5) Deamino-NAD+ <=> NAD+. ATP + Deamino-NAD+ + L-Glutamine + H2O <=> AMP + Diphosphate + NAD+ + L-Glutamate (R00257, EC 6.3.5.1). Catalysed by NAD+ synthase (glutamine-hydrolysing): SR858_06995.

Pentose phosphate pathway, non-oxidative phase, fructose-6P => ribose-5P (module M00007, complete in this genome):
1) D-Fructose 6-phosphate + D-Glyceraldehyde 3-phosphate <=> D-Erythrose 4-phosphate + D-Xylulose 5-phosphate (R01067, EC 2.2.1.1). Catalysed by transketolase: tkt (SR858_20995).
2) D-Erythrose 4-phosphate + D-Fructose 6-phosphate <=> Sedoheptulose 7-phosphate + D-Glyceraldehyde 3-phosphate. Sedoheptulose 7-phosphate + D-Glyceraldehyde 3-phosphate <=> D-Erythrose 4-phosphate + D-Fructose 6-phosphate (R08575, EC 2.2.1.2). Catalysed by transaldolase: tal (SR858_05190).
3) Sedoheptulose 7-phosphate + D-Glyceraldehyde 3-phosphate <=> D-Ribose 5-phosphate + D-Xylulose 5-phosphate (R01641, EC 2.2.1.1). Catalysed by transketolase: tkt.
